Fatty acid degradation in Saccharomyces cerevisiae S288C
Subsystem of Model Exported from COBRA Toolbox (hongzhonglu/yeast_GEM_multi_omics_analysis), a genome-scale metabolic model of Saccharomyces cerevisiae S288C. It holds 4 reactions and 3 genes.

reaction | equation | compartment | EC | gene rule | PMID
r_0103: acetyl-CoA C-acetyltransferase | 2 acetyl-CoA ⇌ acetoacetyl-CoA + coenzyme A | cytoplasm | - | ERG10 | -
r_0104: acetyl-CoA C-acetyltransferase | 2 acetyl-CoA ⇌ acetoacetyl-CoA + coenzyme A | cytoplasm | - | ERG10 | -
r_2294: acetyl-CoA C-acyltransferase (cis-dodec-3-enoyl-CoA) | coenzyme A + 3-oxo-cis-tetradec-5-enoyl-CoA → acetyl-CoA + cis-dodec-3-enoyl-CoA | cytoplasm | - | POT1 | -
r_2297: delta3,delta2-enoyl-CoA isomerase (trans-dodec-3-enoyl-CoA) | trans-dodec-3-enoyl-CoA → 4 H+ + trans-dodec-2-enoyl-CoA | cytoplasm | - | ECI1 | -